AGORA2 Bacillus cereus BAG6O 1: Phenylpropanoid biosynthesis
Organism: Bacillus cereus BAG6O 1
4 reactions and 2 genes.

reaction | equation | compartment | EC | gene rule | PMID
CALDHOR: Coniferyl aldehyde:NADP oxidoreductase | Coniferaldehyde + Water + Nicotinamide adenine dinucleotide phosphate <=> Ferulate + 2 proton + Nicotinamide adenine dinucleotide phosphate - reduced | cytosol | - | WP_000547854.1 or IEK_RS05290 | -
CALDOR: Coniferyl aldehyde:NAD oxidoreductase | Coniferaldehyde + Water + Nicotinamide adenine dinucleotide <=> Ferulate + 2 proton + Nicotinamide adenine dinucleotide - reduced | cytosol | - | IEK_RS05290 or WP_000547854.1 | -
SALDOR: sinapoyl aldehyde:NADP oxidoreductase | Water + Nicotinamide adenine dinucleotide phosphate + Sinapaldehyde <=> 2 proton + Nicotinamide adenine dinucleotide phosphate - reduced + Sinapate | cytosol | - | WP_000547854.1 or IEK_RS05290 | -
SPLALDOR: sinapoyl aldehyde:NAD oxidoreductase | Water + Nicotinamide adenine dinucleotide + Sinapaldehyde <=> 2 proton + Nicotinamide adenine dinucleotide - reduced + Sinapate | cytosol | - | IEK_RS05290 or WP_000547854.1 | -

Genes: WP_000547854.1, IEK_RS05290